One subsystem of Model Exported from COBRA Toolbox (emilpaulitz/PCM), a genome-scale metabolic model of an organism or community that the file does not name: 7 reactions and 2 genes.

1. ATP:pyridoxal 5'-phosphotransferase, EC 2.7.1.35
   Adenosine 5-triphosphate + H+, proton + Pyridoxal + 0.447846 prot_standard => Adenosine 5-diphosphate + Pyridoxal phosphate  (chloroplast)
   Note: Imported from aragem model, gpr from Uniprot

2. pyridoxamine-5'-phosphate:oxygen oxidoreductase (deaminating), EC 1.4.3.5
   H2O, water + O2, oxygen + H+, proton + Pyridoxamine phosphate + 0.499798 prot_Q9LTX3 => Pyridoxal phosphate + Hydrogen peroxide + Ammonia  (chloroplast)
   Genes: At5g49970
   Note: Imported from aragem model, gpr from Uniprot

3. pyridoxine 5'-phosphate:oxygen oxidoreductase, EC 1.4.3.5
   O2, oxygen + Pyridoxine phosphate + 0.499798 prot_Q9LTX3 => Pyridoxal phosphate + Hydrogen peroxide  (chloroplast)
   Genes: At5g49970
   Note: Imported from aragem model, gpr from Uniprot

4. pyridoxine:NADP+ 4-oxidoreductase, EC 1.1.1.65
   Nicotinamide adenine dinucleotide phosphate + Pyridoxine + 3.7271 prot_Q56Y42 => Nicotinamide adenine dinucleotide phosphate - reduced + H+, proton + Pyridoxal  (chloroplast)
   Genes: At5g53580
   Note: Imported from aragem model, gpr from Uniprot

5. pyridoxine:NADP+ 4-oxidoreductase (reversible), EC 1.1.1.65
   Nicotinamide adenine dinucleotide phosphate - reduced + H+, proton + Pyridoxal + 0.756709 prot_Q56Y42 => Nicotinamide adenine dinucleotide phosphate + Pyridoxine  (chloroplast)
   Genes: At5g53580
   Note: Imported from aragem model, gpr from Uniprot

6. ATP:pyridoxine 5'-phosphotransferase, EC 2.7.1.35
   Adenosine 5-triphosphate + H+, proton + Pyridoxine + 0.447846 prot_standard => Adenosine 5-diphosphate + Pyridoxine phosphate  (chloroplast)
   Note: Imported from aragem model, gpr from Uniprot

7. ATP:pyridoxal 5'-phosphotransferase, EC 2.7.1.35
   Adenosine 5-triphosphate + H+, proton + Pyridoxamine + 0.447846 prot_standard => Adenosine 5-diphosphate + Pyridoxamine phosphate  (chloroplast)
   Note: Imported from aragem model, gpr from Uniprot

Genes: At5g49970, At5g53580

Subsystem: MetaCyc:pyridoxal 5'-phosphate salvage I